C5-branched dibasic acid metabolism in Homo sapiens
Subsystem of blankName (bsc-life/mteapy), a genome-scale metabolic model of Homo sapiens. It holds 9 reactions and 6 genes.

1. MAR13087, EC 4.1.1.6
   cis-aconitate + H+ => CO2 + itaconate  (mitochondria)
   Genes: ACOD1
   Evidence: PMID 23610393, 31548418

2. Itaconate:CoA ligase (GDP-forming), EC 6.2.1.5
   CoA + GTP + itaconate <=> GDP + itaconyl-CoA + Pi  (mitochondria)
   Genes: (SUCLG1 and SUCLG2) or (SUCLA2 and SUCLG1)

3. Itaconate:CoA ligase (ADP-forming), EC 6.2.1.5
   ADP + itaconyl-CoA + Pi <=> ATP + CoA + itaconate  (mitochondria)
   Genes: (SUCLG1 and SUCLG2) or (SUCLA2 and SUCLG1)

4. (3S)-citramalyl-CoA hydro-lyase (itaconyl-CoA-forming), EC 4.2.1.56
   H2O + itaconyl-CoA => (3S)-citramalyl-CoA  (mitochondria)
   Genes: AUH
   Evidence: PMID 29056341

5. MAR08665, EC 4.2.1.56
   (3S)-citramalyl-CoA <=> H2O + mesaconyl-CoA  (mitochondria)

6. MAR08667, EC 6.2.1.5
   ADP + mesaconyl-CoA + Pi <=> ATP + CoA + mesaconate  (mitochondria)
   Genes: (SUCLG1 and SUCLG2) or (SUCLA2 and SUCLG1)

7. MAR08668, EC 6.2.1.5
   CoA + GTP + mesaconate <=> GDP + mesaconyl-CoA + Pi  (mitochondria)
   Genes: (SUCLG1 and SUCLG2) or (SUCLA2 and SUCLG1)

8. MAR08669
   H2O + mesaconyl-CoA => acetyl-CoA + pyruvate  (mitochondria)

9. (3S)-citramalyl-CoA pyruvate-lyase (acetyl-CoA-forming), EC 4.1.3.25
   (3S)-citramalyl-CoA => acetyl-CoA + pyruvate  (mitochondria)
   Genes: CLYBL
   Evidence: PMID 24334609

Genes: SUCLG1, SUCLG2, SUCLA2, AUH, CLYBL, ACOD1